One subsystem of R_gnavus (DriesClose/Validation-PaRMMoSaHN), a genome-scale metabolic model of an organism or community that the file does not name: 11 reactions and 10 genes.

- H2O + Sucrose → D-Glucose + D-Fructose in the cytosol. sucrose glucohydrolase (EC 3.2.1.26, 3.2.1.48), encoded by BPNJPA_01005 or BPNJPA_02925 or BPNJPA_03020 or BPNJPA_04105 or BPNJPA_04510 or BPNJPA_11540 or BPNJPA_13030.
- ATP + D-Fructose → H+ + ADP + D-fructose-1-phosphate in the cytosol. ATP:D-fructose 1-phosphotransferase (EC 2.7.1.3), no gene assigned.
- D-fructose-1-phosphate ⇌ Glycerone-phosphate + D-Glyceraldehyde in the cytosol. D-Fructose 1-phosphate D-glyceraldehyde-3-phosphate-lyase (EC 4.1.2.13, 4.1.2.7), encoded by BPNJPA_01230 or BPNJPA_12325.
- Glyceraldehyde3-phosphate ⇌ Glycerone-phosphate in the cytosol. D-glyceraldehyde-3-phosphate aldose-ketose-isomerase (EC 5.3.1.1), encoded by BPNJPA_06125.
- D-fructose-1,6-bisphosphate ⇌ Glycerone-phosphate + Glyceraldehyde3-phosphate in the cytosol. D-fructose-1,6-bisphosphate D-glyceraldehyde-3-phosphate-lyase (glycerone-phosphate-forming) (EC 4.1.2.13, 4.1.2.7), encoded by BPNJPA_01230 or BPNJPA_12325.
- Sedoheptulose 1,7-bisphosphate ⇌ Glycerone-phosphate + D-Erythrose4-phosphate in the cytosol. Sedoheptulose 1,7-bisphosphate D-glyceraldehyde-3-phosphate-lyase (EC 4.1.2.13, 4.1.2.7), encoded by BPNJPA_01230 or BPNJPA_12325.
- 1,6-di-O-phosphonato-beta-D-fructofuranose ⇌ Glycerone-phosphate + Glyceraldehyde3-phosphate in the cytosol. beta-D-fructose-1,6-bisphosphate D-glyceraldehyde-3-phosphate-lyase (glycerone-phosphate-forming) (EC 4.1.2.13, 4.1.2.7), encoded by BPNJPA_01230 or BPNJPA_12325.
- ATP + D-Glyceraldehyde → H+ + ADP + Glyceraldehyde3-phosphate in the cytosol. ATP:D-glyceraldehyde 3-phosphotransferase (EC 2.7.1.28), no gene assigned.
- ATP + Volemulose → ADP + Sedoheptulose 1-phosphate in the cytosol. ATP:sedoheptulose 1-phosphotransferase (EC 2.7.1.3), no gene assigned.
- H2O + Sucrose → ALPHA-D-GLUCOSE + FRUCTOSE in the cytosol. sucrose alpha-glucohydrolase (EC 3.2.1.26, 3.2.1.48), encoded by BPNJPA_03020 or BPNJPA_04105 or BPNJPA_11540 or BPNJPA_13030.
- ATP + beta-D-Sedoheptulose → ADP + Sedoheptulose 1-phosphate in the cytosol. ATP:sedoheptulose 1-phosphotransferase (EC 2.7.1.3), no gene assigned.

Subsystem: sucrose degradation V (sucrose alpha-glucosidase)